ecModel_batch (SysBioChalmers/EnzymeConstrained_humanModels): Alanine, aspartate and glutamate metabolism
Organism: Homo sapiens
41 reactions and 24 genes.

reaction | equation | compartment | EC | gene rule | PMID
HMR_3822No1: (No1) | 1-pyrroline-5-carboxylate [mitochondria] + 2 H2O [mitochondria] + NAD+ [mitochondria] + 2.3148e-05 prot_P30038 [extracellular] => glutamate [mitochondria] + H+ [mitochondria] + NADH [mitochondria] | several | - | ALDH4A1 | -
HMR_3802_REVNo1: (reversible) (No1) | glutamate [mitochondria] + H2O [mitochondria] + NAD+ [mitochondria] + 3.3467e-06 prot_P00367 [extracellular] => AKG [mitochondria] + 2 H+ [mitochondria] + NADH [mitochondria] + NH3 [mitochondria] | several | - | GLUD1 | -
HMR_3802No1: (No1) | AKG [mitochondria] + 2 H+ [mitochondria] + NADH [mitochondria] + NH3 [mitochondria] + 2.1368e-06 prot_P00367 [extracellular] => glutamate [mitochondria] + H2O [mitochondria] + NAD+ [mitochondria] | several | - | GLUD1 | -
HMR_3804_REVNo1: (reversible) (No1) | glutamate [mitochondria] + H2O [mitochondria] + NADP+ [mitochondria] + 6.9514e-07 prot_P00367 [extracellular] => AKG [mitochondria] + 2 H+ [mitochondria] + NADPH [mitochondria] + NH3 [mitochondria] | several | - | GLUD1 | -
HMR_3804No1: (No1) | AKG [mitochondria] + 2 H+ [mitochondria] + NADPH [mitochondria] + NH3 [mitochondria] + 7.1685e-07 prot_P00367 [extracellular] => glutamate [mitochondria] + H2O [mitochondria] + NADP+ [mitochondria] | several | - | GLUD1 | -
HMR_3827_REVNo1: (reversible) (No1) | glutamate [mitochondria] + OAA [mitochondria] + 6.3131e-07 prot_P00505 [extracellular] => AKG [mitochondria] + aspartate [mitochondria] | several | - | GOT2 | -
HMR_3827No1: (No1) | AKG [mitochondria] + aspartate [mitochondria] + 6.3131e-07 prot_P00505 [extracellular] => glutamate [mitochondria] + OAA [mitochondria] | several | - | GOT2 | -
HMR_4109_REVNo1: (reversible) (No1) | glutamate [mitochondria] + pyruvate [mitochondria] + 3.215e-05 prot_Q8TD30 [extracellular] => AKG [mitochondria] + alanine [mitochondria] | several | - | GPT2 | -
HMR_3865No1: (No1) | 3-sulfinoalanine [mitochondria] + AKG [mitochondria] + H+ [mitochondria] + 6.3131e-07 prot_P00505 [extracellular] => 3-sulfinylpyruvic acid [mitochondria] + glutamate [mitochondria] | several | - | GOT2 | -
HMR_4693_REVNo1: (reversible) (No1) | glutamate [mitochondria] + succinate semialdehyde [mitochondria] + 9.5238e-06 prot_P80404 [extracellular] => 4-aminobutyrate [mitochondria] + AKG [mitochondria] | several | - | ABAT | -
HMR_4693No1: (No1) | 4-aminobutyrate [mitochondria] + AKG [mitochondria] + 9.5238e-06 prot_P80404 [extracellular] => glutamate [mitochondria] + succinate semialdehyde [mitochondria] | several | - | ABAT | -
HMR_4287No1: (No1) | H2O [mitochondria] + NADP+ [mitochondria] + succinate semialdehyde [mitochondria] + 1.1804e-07 prot_P00338 [extracellular] => 2 H+ [mitochondria] + NADPH [mitochondria] + succinate [mitochondria] | several | - | LDHA | -
HMR_4285No1: (No1) | H2O [mitochondria] + NAD+ [mitochondria] + succinate semialdehyde [mitochondria] + 4.0258e-06 prot_P51649 [extracellular] => 2 H+ [mitochondria] + NADH [mitochondria] + succinate [mitochondria] | several | - | ALDH5A1 | -
HMR_4109No1: (No1) | AKG [mitochondria] + alanine [mitochondria] + 2.4719e-06 prot_Q8TD30 [extracellular] => glutamate [mitochondria] + pyruvate [mitochondria] | several | - | GPT2 | -
HMR_4197No1: (No1) | glutamine [mitochondria] + pyruvate [mitochondria] + 9.5785e-06 prot_Q6YP21 [extracellular] => 2-oxoglutaramate [mitochondria] + alanine [mitochondria] | several | - | KYAT3 | -
HMR_4115No1: (No1) | 2-oxoglutaramate [mitochondria] + H2O [mitochondria] + 1.5873e-05 prot_Q9NQR4 [extracellular] => AKG [mitochondria] + H+ [mitochondria] + NH3 [mitochondria] | several | - | NIT2 | -
HMR_6780No1: (No1) | AKG [mitochondria] + tyrosine [mitochondria] + 6.3131e-07 prot_P00505 [extracellular] => 4-hydroxyphenylpyruvate [mitochondria] + glutamate [mitochondria] | several | - | GOT2 | -
HMR_8626No1: (No1) | acetyl-CoA [mitochondria] + aspartate [mitochondria] + 0.039124 prot_Q8N9F0 [extracellular] => CoA [mitochondria] + H+ [mitochondria] + N-acetyl-L-aspartate [mitochondria] | several | - | ASPNAT | -
HMR_3862No1: (No1) | asparagine [mitochondria] + H2O [mitochondria] + 8.7078e-05 prot_Q7L266 [extracellular] => aspartate [mitochondria] + H+ [mitochondria] + NH3 [mitochondria] | several | - | ASRGL1 | -
HMR_3870No1: (No1) | GSSG [mitochondria] + H+ [mitochondria] + NADPH [mitochondria] + 1.3228e-06 prot_P00390 [extracellular] => 2 GSH [mitochondria] + NADP+ [mitochondria] | several | - | GSR | -
HMR_3892No1: (No1) | glutamine [mitochondria] + H2O [mitochondria] + 1.2626e-05 prot_O94925 [extracellular] => glutamate [mitochondria] + H+ [mitochondria] + NH3 [mitochondria] | several | - | GLS | -
HMR_4118No1: (No1) | GSSG [cytosol] + H+ [cytosol] + NADPH [cytosol] + 1.3228e-06 prot_P00390 [extracellular] => 2 GSH [cytosol] + NADP+ [cytosol] | several | - | GSR | -
HMR_7642 | D-alanine => alanine | cytosol | - | PLPBP | -
HMR_7642_REV: (reversible) | alanine => D-alanine | cytosol | - | PLPBP | -
HMR_3811No1: (No1) | aspartate [cytosol] + ATP [cytosol] + citrulline [cytosol] + 2.145e-05 prot_P00966 [extracellular] => AMP [cytosol] + argininosuccinate [cytosol] + H+ [cytosol] + PPi [cytosol] | several | - | ASS1 | -
arm_HMR_3813_REV: (reversible) (arm) | argininosuccinate => pmet_HMR_3813_REV | cytosol | - | ASL or CRCP | -
HMR_3813_REVNo1: (reversible) (No1) | 8.4688e-05 prot_P04424 [extracellular] + pmet_HMR_3813_REV [cytosol] => arginine [cytosol] + fumarate [cytosol] | several | - | ASL | -
arm_HMR_3813: (arm) | arginine + fumarate => pmet_HMR_3813 | cytosol | - | ASL or CRCP | -
HMR_3813No1: (No1) | pmet_HMR_3813 [cytosol] + 8.0515e-06 prot_P04424 [extracellular] => argininosuccinate [cytosol] | several | - | ASL | -
HMR_3813No2: (No2) | pmet_HMR_3813 [cytosol] + 8.0515e-06 prot_O75575 [extracellular] => argininosuccinate [cytosol] | several | - | CRCP | -
HMR_3813_REVNo2: (reversible) (No2) | 8.4688e-05 prot_O75575 [extracellular] + pmet_HMR_3813_REV [cytosol] => arginine [cytosol] + fumarate [cytosol] | several | - | CRCP | -
HMR_3829No1: (No1) | AKG [cytosol] + aspartate [cytosol] + 8.6266e-07 prot_P17174 [extracellular] => glutamate [cytosol] + OAA [cytosol] | several | - | GOT1 | -
HMR_3890No1: (No1) | ATP [cytosol] + glutamate [cytosol] + NH3 [cytosol] + 5.2709e-06 prot_P15104 [extracellular] => ADP [cytosol] + glutamine [cytosol] + Pi [cytosol] | several | - | GLUL | -
HMR_9802No1: (No1) | glutamine [cytosol] + H2O [cytosol] + 1.2626e-05 prot_Q9UI32 [extracellular] => glutamate [cytosol] + H+ [cytosol] + NH3 [cytosol] | several | - | GLS2 | -
HMR_4690No1: (No1) | glutamate [cytosol] + H+ [cytosol] + 3.6075e-05 prot_Q99259 [extracellular] => 4-aminobutyrate [cytosol] + CO2 [cytosol] | several | - | GAD1 | -
HMR_3829_REVNo1: (reversible) (No1) | glutamate [cytosol] + OAA [cytosol] + 8.6266e-07 prot_P17174 [extracellular] => AKG [cytosol] + aspartate [cytosol] | several | - | GOT1 | -
HMR_3831No1: (No1) | aspartate [cytosol] + 1.3603e-06 prot_P07954 [extracellular] => fumarate [cytosol] + H+ [cytosol] + NH3 [cytosol] | several | - | FH | -
HMR_3903No1: (No1) | aspartate [cytosol] + ATP [cytosol] + glutamine [cytosol] + H2O [cytosol] + 0.0001634 prot_P08243 [extracellular] => AMP [cytosol] + asparagine [cytosol] + glutamate [cytosol] + H+ [cytosol] + PPi [cytosol] | several | - | ASNS | -
HMR_4172No1: (No1) | asparagine [cytosol] + H2O [cytosol] + 8.7078e-05 prot_Q7L266 [extracellular] => aspartate [cytosol] + H+ [cytosol] + NH3 [cytosol] | several | - | ASRGL1 | -
HMR_4196No1: (No1) | glutamine [cytosol] + pyruvate [cytosol] + 9.5785e-06 prot_Q16773 [extracellular] => 2-oxoglutaramate [cytosol] + alanine [cytosol] | several | - | KYAT1 | -
HMR_4114No1: (No1) | 2-oxoglutaramate [cytosol] + H2O [cytosol] + 1.5873e-05 prot_Q9NQR4 [extracellular] => AKG [cytosol] + H+ [cytosol] + NH3 [cytosol] | several | - | NIT2 | -